One subsystem of GCA_000026225.1 (dienerlab/2026_strain_course), a genome-scale metabolic model of an organism or community that the file does not name: 8 reactions and 8 genes.

1. glycerol-3-phosphate dehydrogenase (menaquinone 7), EC 1.1.5.3
   Glycerol-3-phosphate + Menaquinone 7 -> Glycerone-phosphate + mql7  (cytosol)
   Genes: CU928158_2_858 and CU928158_2_859 and CU928158_2_860

2. sn-glycerol 3-phosphate:ubiquinone-8 oxidoreductase, EC 1.1.5.3
   Glycerol-3-phosphate + Ubiquinone-8 -> Glycerone-phosphate + Ubiquinol-8  (cytosol)
   Genes: CU928158_2_858 and CU928158_2_859 and CU928158_2_860

3. glycerol-3-phosphate dehydrogenase (menaquinone-8), EC 1.1.5.3
   Glycerol-3-phosphate + Menaquinone 8 -> Glycerone-phosphate + Menaquinol 8  (cytosol)
   Genes: CU928158_2_858 and CU928158_2_859 and CU928158_2_860

4. anaerobic glycerol-3-phosphate dehydrogenase, EC 1.1.5.3
   Glycerol-3-phosphate + 2-Demethylmenaquinone 8 -> Glycerone-phosphate + 2-Demethylmenaquinol 8  (cytosol)
   Genes: CU928158_2_858 and CU928158_2_859 and CU928158_2_860

5. glycerol-3-phosphate dehydrogenase (methylmenaquinone 7), EC 1.1.5.3
   Glycerol-3-phosphate + methylmenaquinone 7 -> Glycerone-phosphate + methymenaquinol 7  (cytosol)
   Genes: CU928158_2_858 and CU928158_2_859 and CU928158_2_860

6. sn-glycerol 3-phosphate:ubiquinone oxidoreductase, EC 1.1.5.3
   Glycerol-3-phosphate + Q -> Glycerone-phosphate + QH2  (cytosol)
   Genes: CU928158_2_858 and CU928158_2_859 and CU928158_2_860

7. sn-glycerol 3-phosphate:quinone oxidoreductase, EC 1.1.5.3
   Glycerol-3-phosphate + Chinone -> Glycerone-phosphate + Quinol  (cytosol)
   Genes: CU928158_2_858 and CU928158_2_859 and CU928158_2_860

8. ubiquinol oxidase (H+-transporting), EC 7.1.1.3
   5 H+ [cytosol] + O2 [cytosol] + 2 Ubiquinol-8 [cytosol] -> 2 H2O [cytosol] + 5 H+ [extracellular space] + 2 Ubiquinone-8 [cytosol]
   Genes: (CU928158_2_1103 or CU928158_2_2253 or CU928158_2_2455) and (CU928158_2_1104 or CU928158_2_2252)

Subsystem: glycerol-3-phosphate to cytochrome bo oxidase electron transfer